One subsystem of 665950.0 (lanl/friendlyNets), a genome-scale metabolic model of Lachnospiraceae bacterium 3_1_46FAA: 7 reactions and 5 genes.
The model file names no subsystems; reactions are grouped by the subsystem or pathway that their identifiers have in BiGG, VMH, KEGG or MetaCyc, so a group may be only a fragment of its pathway.

1. UDP-N-acetylmuramoyl-L-alanyl-D-glutamyl-L-lysine:alanyl-D-alanine, EC 6.3.2.10
   Ala-Ala + UDP-N-acetylmuramoyl-L-alanyl-gamma-D-glutamyl-L-lysine + ATP -> ADP + Phosphate + H+ + UDPMurAc(oyl-L-Ala-D-gamma-Glu-L-Lys-D-Ala-D-Ala)  (cytosol)
   Genes: EGG83213.1

2. UDPMurAc(oyl-L-Ala-D-gamma-Glu-L-Lys-D-Ala-D-Ala):undecaprenyl-phosphate phospho-N-acetylmuramoyl-pentapeptide-transferase, EC 2.7.8.13
   Undecaprenylphosphate + UDPMurAc(oyl-L-Ala-D-gamma-Glu-L-Lys-D-Ala-D-Ala) <-> MurAc(oyl-L-Ala-D-gamma-Glu-L-Lys-D-Ala-D-Ala)-diphospho- undecaprenol + UMP  (cytosol)
   Genes: EGG82503.1

3. UDP-N-acetylmuramoyl-L-alanyl-gamma-D-glutamyl-meso-2,6-diaminopimeloyl-D-alanyl-D-alanine:undecaprenyl-phosphate phospho-N-acetylmuramoyl-pentapeptide-transferase, EC 2.7.8.13
   UDP-N-acetylmuramoyl-L-alanyl-D-glutamyl-6-carboxy-L-lysyl-D-alanyl- D-alanine + Undecaprenylphosphate <-> UMP + Undecaprenyl-diphospho-N-acetylmuramoyl-L-alanyl-D-glutamyl-meso-2-6-diaminopimeloyl-D-alanyl-D-alanine  (cytosol)
   Genes: EGG82503.1

4. UDP-N-acetyl-D-glucosamine:undecaprenyl-diphospho-N-acetylmuramoyl-L-alanyl-gamma-D-glutamyl-meso-2,6-diaminopimeloyl-D-alanyl-D-alanine 4-beta-N-acetylglucosaminlytransferase, EC 2.4.1.227
   UDP-N-acetylglucosamine + Undecaprenyl-diphospho-N-acetylmuramoyl-L-alanyl-D-glutamyl-meso-2-6-diaminopimeloyl-D-alanyl-D-alanine <-> UDP + Undecaprenyl-diphospho-N-acetylmuramoyl--N-acetylglucosamine-L-ala-D-glu-meso-2-6-diaminopimeloyl-D-ala-D-ala  (cytosol)
   Genes: EGG85273.1

5. UDP-N-acetyl-D-glucosamine:N-acetyl-alpha-D-muramyl(oyl-L-Ala-gamma-D-Glu-L-Lys-D-Ala-D-Ala)-diphosphoundecaprenol 4-beta-N-acetylglucosaminlytransferase, EC 2.4.1.227
   UDP-N-acetylglucosamine + MurAc(oyl-L-Ala-D-gamma-Glu-L-Lys-D-Ala-D-Ala)-diphospho- undecaprenol <-> UDP + Undecaprenyl-diphospho-N-acetylmuramoyl-(N-acetylglucosamine)-L-alanyl-gamma-D-glutamyl-L-lysyl-D-alanyl-D-alanine  (cytosol)
   Genes: EGG85273.1

6. Undecaprenyl-diphospho-N-acetylmuramoyl-(N-acetylglucosamine)-L-alanyl-gamma-D-glutamyl-L-lysyl-D-alanyl-D-alanine:ammonia ligase (ADP-forming), EC 6.3.5.-
   Undecaprenyl-diphospho-N-acetylmuramoyl-(N-acetylglucosamine)-L-alanyl-gamma-D-glutamyl-L-lysyl-D-alanyl-D-alanine + ATP + NH3 -> Undecaprenyl-diphospho-N-acetylmuramoyl-(N-acetylglucosamine)-L-alanyl-D-isoglutaminyl-L-lysyl-D-alanyl-D-alanine + ADP + Phosphate + H+  (cytosol)
   Genes: EGG88468.1

7. Undecaprenyl-diphosphate phosphohydrolase, EC 3.6.1.27
   H2O + Bactoprenyl diphosphate -> Phosphate + 2 H+ + Undecaprenylphosphate  (cytosol)
   Genes: EGG87996.1

Subsystem: Peptidoglycan biosynthesis